One subsystem of GCF_020709455.1 (pascalaldo/bigg_models_data), a genome-scale metabolic model of an organism or community that the file does not name: 80 reactions and 112 genes.
The model file names no subsystems; reactions are grouped by the subsystem or pathway that their identifiers have in BiGG, VMH, KEGG or MetaCyc, so a group may be only a fragment of its pathway.

1. 1,3-propanediol dehydrogenase
   3-Hydroxypropanal + H+ + NADPH <-> 1,3-Propanediol + NADP+  (cytosol)
   Genes: CLOINNGCF_020709455_15785

2. Arbutin 6-phosphate glucohydrolase, EC 3.2.1.86
   Arbutin 6-phosphate + H2O -> D-Glucose 6-phosphate + Hydroquinone  (cytosol)
   Genes: CLOINNGCF_020709455_03295 or CLOINNGCF_020709455_03650 or CLOINNGCF_020709455_07350 or CLOINNGCF_020709455_08770 or CLOINNGCF_020709455_19015 or (CLOINNGCF_020709455_07350 and CLOINNGCF_020709455_19015)
   MetaNetX MNXR95165

3. Phosphoglucomutase, EC 5.4.2.2, 5.4.2.5, 5.4.2.8
   D-Glucose 1-phosphate <-> D-Glucose 6-phosphate  (cytosol)
   Genes: CLOINNGCF_020709455_02705 or CLOINNGCF_020709455_17250 or CLOINNGCF_020709455_19050 or CLOINNGCF_020709455_19580
   KEGG R08639; MetaNetX MNXR102548

4. Acetyl-CoA:acetoacetyl-CoA transferase, EC 2.8.3.8, 2.8.3.9
   Acetoacetate + Acetyl-CoA -> Acetoacetyl-CoA + Acetate  (cytosol)
   Genes: CLOINNGCF_020709455_19445
   Rhea 27806, 27807; KEGG R01359; MetaNetX MNXR95193

5. Adenosine hydrolase, EC 3.2.2.1, 3.2.2.7, 3.2.2.8
   Adenosine + H2O -> Adenine + D-Ribose  (cytosol)
   Genes: CLOINNGCF_020709455_04315
   Rhea 18669, 18670; KEGG R01245; MetaNetX MNXR95459

6. Ribokinase, EC 2.7.1.15
   ATP + D-Ribose -> ADP + H+ + Alpha-D-Ribose 5-phosphate  (cytosol)
   Genes: CLOINNGCF_020709455_04320 or CLOINNGCF_020709455_15965 or CLOINNGCF_020709455_17440
   MetaNetX MNXR103431

7. Phosphopentomutase, EC 5.4.2.2, 5.4.2.7
   Alpha-D-Ribose 1-phosphate <-> Alpha-D-Ribose 5-phosphate  (cytosol)
   Genes: CLOINNGCF_020709455_09655
   MetaNetX MNXR103115

8. Ribose 5-phosphate phosphatase
   H2O + Alpha-D-Ribose 5-phosphate -> Phosphate + D-Ribose  (cytosol)
   Genes: CLOINNGCF_020709455_01535 or CLOINNGCF_020709455_14065 or CLOINNGCF_020709455_17145 or CLOINNGCF_020709455_17250 or CLOINNGCF_020709455_18365
   MetaNetX MNXR103410

9. Alcohol dehydrogenase (butanol), EC 1.1.1.-
   Butanol + NAD+ <-> Butanal + H+ + NADH  (cytosol)
   Rhea 33199, 33200; KEGG R03544; MetaNetX MNXR95728

10. Allantoate amidohydrolase, EC 3.5.3.9
   Allantoate + 2 H2O + 2 H+ -> CO2 + 2 Ammonium + (-)-Ureidoglycolate  (cytosol)
   Genes: CLOINNGCF_020709455_08955
   Rhea 32279, 32280; MetaNetX MNXR95768

11. N-acetylmannosamine 6-phosphate epimerase, EC 5.1.3.9
   N-Acetyl-D-mannosamine 6-phosphate <-> N-Acetyl-D-glucosamine 6-phosphate  (cytosol)
   Genes: CLOINNGCF_020709455_13615 or CLOINNGCF_020709455_15605
   Rhea 25257, 25258; KEGG R02087; MetaNetX MNXR95804

12. N-acetylglucosamine-6-phosphate deacetylase, EC 3.5.1.25
   N-Acetyl-D-glucosamine 6-phosphate + H2O -> Acetate + D-Glucosamine 6-phosphate  (cytosol)
   Genes: CLOINNGCF_020709455_01500 or CLOINNGCF_020709455_02415 or CLOINNGCF_020709455_12735
   Rhea 22936, 22937; KEGG R02059; MetaNetX MNXR95528

13. Glucosamine-6-phosphate deaminase, EC 3.5.99.6
   D-Glucosamine 6-phosphate + H2O -> D-Fructose 6-phosphate + Ammonium  (cytosol)
   Genes: CLOINNGCF_020709455_01520 or CLOINNGCF_020709455_04365 or CLOINNGCF_020709455_06965
   KEGG R00765; MetaNetX MNXR99905

14. D-fructose 6-phosphate phosphatase
   D-Fructose 6-phosphate + H2O -> D-Fructose + Phosphate  (cytosol)
   Genes: CLOINNGCF_020709455_01535 or CLOINNGCF_020709455_13745 or CLOINNGCF_020709455_14065 or CLOINNGCF_020709455_17145 or CLOINNGCF_020709455_17250 or CLOINNGCF_020709455_18365
   MetaNetX MNXR99077

15. Hexokinase (D-fructose:ATP), EC 2.7.1.1, 2.7.1.4
   ATP + D-Fructose -> ADP + D-Fructose 6-phosphate + H+  (cytosol)
   Genes: CLOINNGCF_020709455_10260
   KEGG R00867; MetaNetX MNXR100614

16. Mannitol-1-phosphate 5-dehydrogenase, EC 1.1.1.17
   D-Mannitol 1-phosphate + NAD+ <-> D-Fructose 6-phosphate + H+ + NADH  (cytosol)
   Genes: CLOINNGCF_020709455_09290 or CLOINNGCF_020709455_09415 or CLOINNGCF_020709455_09420 or CLOINNGCF_020709455_19790
   Rhea 19661, 19662; KEGG R02703; MetaNetX MNXR101311

17. Mannose-6-phosphate isomerase, EC 5.3.1.8
   D-Mannose 6-phosphate <-> D-Fructose 6-phosphate  (cytosol)
   Genes: CLOINNGCF_020709455_10970 or CLOINNGCF_020709455_11620 or CLOINNGCF_020709455_11775
   KEGG R01819; MetaNetX MNXR101382

18. Sorbitol-6-phosphate dehydrogenase, EC 1.1.1.140
   NAD+ + D-Sorbitol 6-phosphate <-> D-Fructose 6-phosphate + H+ + NADH  (cytosol)
   Genes: CLOINNGCF_020709455_18895
   Rhea 19837, 19838; KEGG R05607; MetaNetX MNXR104285

19. L-ascorbate 6-phosphate lactonase, EC 3.1.1.-
   L-ascorbate-6-phosphate + H2O -> 3-keto-L-gulonate-6-phosphate + H+  (cytosol)
   Genes: CLOINNGCF_020709455_10565
   Rhea 28803, 28804; KEGG R07677; MetaNetX MNXR138067

20. 3-keto-L-gulonate 6-phosphate decarboxylase, EC 4.1.1.85
   3-keto-L-gulonate-6-phosphate + H+ -> CO2 + L-Xylulose 5-phosphate  (cytosol)
   Rhea 14353, 14354; KEGG R07125; MetaNetX MNXR100935

21. L-xylulose 5-phosphate 3-epimerase, EC 5.-.-.-, 5.1.3.22
   L-Xylulose 5-phosphate -> L-Ribulose 5-phosphate  (cytosol)
   Genes: CLOINNGCF_020709455_10595
   Rhea 18497, 18498; KEGG R03244; MetaNetX MNXR105224

22. L-ribulose-phosphate 4-epimerase, EC 5.1.3.4
   L-Ribulose 5-phosphate <-> D-Xylulose 5-phosphate  (cytosol)
   Genes: CLOINNGCF_020709455_06315 or CLOINNGCF_020709455_10590 or CLOINNGCF_020709455_18980
   Rhea 22368, 22369; KEGG R05850; MetaNetX MNXR103434

23. 6-phospho-beta-glucosidase
   6-Phospho-beta-D-glucosyl-(1,4)-D-glucose + H2O -> D-Glucose 6-phosphate + D-Glucose  (cytosol)
   Genes: CLOINNGCF_020709455_03295 or CLOINNGCF_020709455_03650 or CLOINNGCF_020709455_07350 or CLOINNGCF_020709455_19015
   MetaNetX MNXR96242

24. Acetyl-CoA:butyrate-CoA transferase, EC 2.8.3.8
   Acetyl-CoA + Butyrate (n-C4:0) -> Acetate + Butanoyl-CoA  (cytosol)
   MetaNetX MNXR96217

25. 3,5-cyclic-nucleotide phosphodiesterase
   Cyclic diguanosine monophosphate + H2O -> 5-Phosphoguanylyl(3->5)guanosine + H+  (cytosol)
   Genes: CLOINNGCF_020709455_06270 or CLOINNGCF_020709455_07675 or CLOINNGCF_020709455_07905 or CLOINNGCF_020709455_09450 or CLOINNGCF_020709455_09455 or CLOINNGCF_020709455_12245 or CLOINNGCF_020709455_14235 or CLOINNGCF_020709455_17990 or CLOINNGCF_020709455_19535
   MetaNetX MNXR96524

26. Cytidine hydrolase, EC 3.2.2.3, 3.2.2.8
   Cytidine + H2O -> Cytosine + D-Ribose  (cytosol)
   Genes: CLOINNGCF_020709455_04315
   Rhea 27958, 27959; KEGG R02137; MetaNetX MNXR97040

27. Diacetylchitobiose-6-phosphate hydrolase
   Diacetylchitobiose-6-phosphate + H2O -> N-Acetyl-D-glucosamine 6-phosphate + N-Acetyl-D-glucosamine  (cytosol)
   Genes: CLOINNGCF_020709455_15080
   MetaNetX MNXR96671

28. Deoxyribokinase, EC 2.7.1.15
   ATP + Deoxyribose -> 2-Deoxy-D-ribose 5-phosphate + ADP + H+  (cytosol)
   Genes: CLOINNGCF_020709455_15965
   KEGG R02750; MetaNetX MNXR97781

29. Deoxyribose-phosphate aldolase, EC 4.1.2.4
   2-Deoxy-D-ribose 5-phosphate -> Acetaldehyde + Glyceraldehyde 3-phosphate  (cytosol)
   Genes: CLOINNGCF_020709455_11730 or CLOINNGCF_020709455_11890
   Rhea 12821, 12822; KEGG R01066; MetaNetX MNXR97787

30. Aldehyde dehydrogenase (acetaldehyde, NAD), EC 1.2.1.3, 1.2.1.5
   Acetaldehyde + H2O + NAD+ -> Acetate + 2 H+ + NADH  (cytosol)
   Genes: CLOINNGCF_020709455_05670
   Rhea 25294, 25295; KEGG R00710; MetaNetX MNXR95749

31. Aldehyde dehydrogenase (acetaldehyde, NADP), EC 1.2.1.-, 1.2.1.4, 1.2.1.5
   Acetaldehyde + H2O + NADP+ -> Acetate + 2 H+ + NADPH  (cytosol)
   Genes: CLOINNGCF_020709455_15785
   Rhea 25298, 25299; KEGG R00711; MetaNetX MNXR95750

32. Glyceraldehyde-3-phosphate phosphatase
   Glyceraldehyde 3-phosphate + H2O -> D-Glyceraldehyde + Phosphate  (cytosol)
   Genes: CLOINNGCF_020709455_17250

33. Alcohol dehydrogenase (glycerol), EC 1.1.1.21, 1.1.1.72
   D-Glyceraldehyde + H+ + NADH <-> Glycerol + NAD+  (cytosol)
   Genes: CLOINNGCF_020709455_16925
   Rhea 30027, 30028; KEGG R01036; MetaNetX MNXR95709

34. Glycerol dehydrogenase, EC 1.1.1.6
   Glycerol + NAD+ -> Dihydroxyacetone + H+ + NADH  (cytosol)
   Genes: CLOINNGCF_020709455_12085
   Rhea 13769, 13770; KEGG R01034; MetaNetX MNXR100326

35. Dihydroxyacetone phosphotransferase, EC 2.7.1.121
   Dihydroxyacetone + Phosphoenolpyruvate -> Dihydroxyacetone phosphate + Pyruvate  (cytosol)
   Genes: CLOINNGCF_020709455_06665 or (CLOINNGCF_020709455_06660 and CLOINNGCF_020709455_16910) or (CLOINNGCF_020709455_04145 and CLOINNGCF_020709455_13315 and CLOINNGCF_020709455_16915)
   Rhea 18381, 18382; KEGG R01012; MetaNetX MNXR97364

36. Alkaline phosphatase, EC 3.1.3.1, 3.1.3.2
   Dihydroxyacetone phosphate + H2O -> Dihydroxyacetone + Phosphate  (cytosol)
   Genes: CLOINNGCF_020709455_17250
   Rhea 51728, 51729; KEGG R01010; MetaNetX MNXR95764

37. L-fuculose 1-phosphate aldolase, EC 4.1.2.17
   L-Fuculose 1-phosphate <-> Dihydroxyacetone phosphate + L-Lactaldehyde  (cytosol)
   Genes: CLOINNGCF_020709455_02575 or CLOINNGCF_020709455_12950 or CLOINNGCF_020709455_16900
   Rhea 12933, 12934; KEGG R02262; MetaNetX MNXR99470

38. Glycerol-3-phosphate dehydrogenase (NADP), EC 1.1.1.94
   Glycerol 3-phosphate + NADP+ <-> Dihydroxyacetone phosphate + H+ + NADPH  (cytosol)
   Genes: CLOINNGCF_020709455_01275 or CLOINNGCF_020709455_04160
   Rhea 11096, 11097; KEGG R00844; MetaNetX MNXR99877

39. Tagatose-bisphosphate aldolase, EC 4.1.2.40
   D-Tagatose 1,6-biphosphate <-> Dihydroxyacetone phosphate + Glyceraldehyde 3-phosphate  (cytosol)
   Genes: CLOINNGCF_020709455_02585 or CLOINNGCF_020709455_18920 or (CLOINNGCF_020709455_10040 and CLOINNGCF_020709455_18920)
   Rhea 22948, 22949; KEGG R01069; MetaNetX MNXR104798

40. Lactaldehyde dehydrogenase, EC 1.2.1.22
   H2O + L-Lactaldehyde + NAD+ -> 2 H+ + L-Lactate + NADH  (cytosol)
   Genes: CLOINNGCF_020709455_05670
   Rhea 14277, 14278; KEGG R01446; MetaNetX MNXR101018

41. Glycerol kinase, EC 2.7.1.30
   ATP + Glycerol -> ADP + Glycerol 3-phosphate + H+  (cytosol)
   Genes: CLOINNGCF_020709455_03805
   Rhea 21644, 21645; KEGG R00847; MetaNetX MNXR100348

42. Glycerol-3-phosphatase, EC 3.1.3.2, 3.1.3.21
   Glycerol 3-phosphate + H2O -> Glycerol + Phosphate  (cytosol)
   Genes: CLOINNGCF_020709455_14065 or CLOINNGCF_020709455_17145
   KEGG R00841; MetaNetX MNXR99894

43. Phosphopentomutase 2 (deoxyribose), EC 5.4.2.7
   2-Deoxy-D-ribose 1-phosphate <-> 2-Deoxy-D-ribose 5-phosphate  (cytosol)
   Genes: CLOINNGCF_020709455_09655
   Rhea 25205, 25206; KEGG R02749; MetaNetX MNXR103116

44. D-fructose 1-phosphate phosphatase
   D-Fructose 1-phosphate + H2O -> D-Fructose + Phosphate  (cytosol)
   Genes: CLOINNGCF_020709455_01535 or CLOINNGCF_020709455_14065 or CLOINNGCF_020709455_17250 or CLOINNGCF_020709455_18365

45. Beta-fructofuranosidase, EC 3.2.1.26
   H2O + Sucrose 6-phosphate -> D-Fructose + D-Glucose 6-phosphate  (cytosol)
   Genes: CLOINNGCF_020709455_10255
   KEGG R03921; MetaNetX MNXR99590

46. Fructose-1-phosphate kinase, EC 2.7.1.56
   ATP + D-Fructose 1-phosphate -> ADP + D-Fructose 1,6-bisphosphate + H+  (cytosol)
   Genes: CLOINNGCF_020709455_10325 or CLOINNGCF_020709455_11610
   Rhea 14213, 14214; MetaNetX MNXR99652

47. Aldose-1-epimerase, EC 5.1.3.3
   Beta D-Galactose -> D-Galactose  (periplasm)
   Genes: CLOINNGCF_020709455_11520
   Rhea 28675, 28676; MetaNetX MNXR99987

48. A-galactosidase (melibiose), EC 3.2.1.22
   H2O + Melibiose -> D-Galactose + D-Glucose  (cytosol)
   Genes: CLOINNGCF_020709455_02400
   MetaNetX MNXR138470

49. Galactokinase, EC 2.7.1.6
   ATP + D-Galactose <-> ADP + Alpha-D-Galactose 1-phosphate + H+  (cytosol)
   Genes: CLOINNGCF_020709455_11525
   Rhea 13553, 13554; KEGG R01092; MetaNetX MNXR99985

50. Galactitol-1-phosphate dehydrogenase, EC 1.1.1.251
   Galactitol 1-phosphate + NAD+ <-> H+ + NADH + D-Tagatose 6-phosphate  (cytosol)
   Genes: CLOINNGCF_020709455_18950 or CLOINNGCF_020709455_19195 or CLOINNGCF_020709455_19640
   KEGG R05571; MetaNetX MNXR100275

51. Phosphofructokinase, EC 2.7.1.11, 2.7.1.144, 2.7.1.56
   ATP + D-Tagatose 6-phosphate -> ADP + H+ + D-Tagatose 1,6-biphosphate  (cytosol)
   Genes: CLOINNGCF_020709455_08290 or CLOINNGCF_020709455_10325
   Rhea 12420, 12421; KEGG R03236; MetaNetX MNXR102509

52. Glycine transaminase, EC 2.6.1.4, 2.6.1.44
   L-Glutamate + Glyoxylate -> 2-Oxoglutarate + Glycine  (cytosol)
   Genes: CLOINNGCF_020709455_05510
   Rhea 14089, 14090; KEGG R00372; MetaNetX MNXR100364

53. Phosphogluconate phosphatase
   6-Phospho-D-gluconate + H2O -> D-Gluconate + Phosphate  (cytosol)
   Genes: CLOINNGCF_020709455_17250

54. 5-keto-D-gluconate 5-reductase
   D-Gluconate + NAD+ <-> 5-Dehydro-D-gluconate + H+ + NADH  (cytosol)
   Genes: CLOINNGCF_020709455_13770

55. Hydroxypyruvate reductase (NADH), EC 1.1.1.26, 1.1.1.29, 1.1.1.81
   H+ + Hydroxypyruvate + NADH -> (R)-Glycerate + NAD+  (cytosol)
   Genes: CLOINNGCF_020709455_09360 or CLOINNGCF_020709455_09370
   Rhea 17905, 17906; KEGG R01388; MetaNetX MNXR100325

56. Ketoinositol reductase
   2-Inosose + H+ + NADPH -> Myo-Inositol + NADP+  (cytosol)
   Genes: CLOINNGCF_020709455_13815 or CLOINNGCF_020709455_15370
   MetaNetX MNXR100838

57. 2-O-alpha-mannosyl-6-phosphate-D-glycerate hydrolase, EC 3.2.1.170
   H2O + 2(alpha-D-Mannosyl-6-phosphate)-D-glycerate -> (R)-Glycerate + D-Mannose 6-phosphate  (cytosol)
   Genes: CLOINNGCF_020709455_19315
   KEGG R09645; MetaNetX MNXR101397

58. Mannose 6-phosphate phosphatase
   H2O + D-Mannose 6-phosphate -> D-Mannose + Phosphate  (cytosol)
   Genes: CLOINNGCF_020709455_01535 or CLOINNGCF_020709455_13745 or CLOINNGCF_020709455_14065 or CLOINNGCF_020709455_17145 or CLOINNGCF_020709455_17250
   Rhea 28554, 28555; MetaNetX MNXR101671

59. Hexokinase (D-mannose:ATP), EC 2.7.1.1, 2.7.1.7
   ATP + D-Mannose -> ADP + H+ + D-Mannose 6-phosphate  (cytosol)
   Genes: CLOINNGCF_020709455_13835
   Rhea 11028, 11029; KEGG R01326; MetaNetX MNXR95795

60. Phosphomannomutase, EC 5.4.2.8
   D-Mannose 1-phosphate <-> D-Mannose 6-phosphate  (cytosol)
   Genes: CLOINNGCF_020709455_04150
   Rhea 11140, 11141; KEGG R01818; MetaNetX MNXR101729

61. 2-Oxobutanoate formate lyase, EC 2.3.1.54
   2-Oxobutanoate + CoA -> Formate + Propanoyl-CoA  (cytosol)
   Genes: CLOINNGCF_020709455_09595 or CLOINNGCF_020709455_16130 or (CLOINNGCF_020709455_06495 and CLOINNGCF_020709455_09590) or (CLOINNGCF_020709455_09590 and CLOINNGCF_020709455_15600) or (CLOINNGCF_020709455_10065 and CLOINNGCF_020709455_10070)
   Rhea 28054, 28055; KEGG R06987; MetaNetX MNXR102135

62. Phosphate acetyltransferase, EC 2.3.1.222, 2.3.1.8
   Phosphate + Propanoyl-CoA -> CoA + Propanoyl phosphate  (cytosol)
   Genes: CLOINNGCF_020709455_17455
   Rhea 28046, 28047; KEGG R00921; MetaNetX MNXR102416

63. Propionate kinase, EC 2.7.2.15
   ADP + Propanoyl phosphate <-> ATP + Propionate (n-C3:0)  (cytosol)
   Genes: CLOINNGCF_020709455_05100
   MetaNetX MNXR95897

64. Phosphoglycolate phosphatase, EC 3.1.3.18
   2-Phosphoglycolate + H2O -> Glycolate + Phosphate  (cytosol)
   Genes: CLOINNGCF_020709455_04285 or CLOINNGCF_020709455_13825 or CLOINNGCF_020709455_14900
   Rhea 14369, 14370; KEGG R01334; MetaNetX MNXR102543

65. Sucrose hydrolyzing enzyme, EC 2.4.1.10, 2.4.1.4, 2.4.1.9, 3.2.1.10, 3.2.1.20, 3.2.1.26, 3.2.1.48
   H2O + Sucrose -> D-Fructose + D-Glucose  (cytosol)
   Genes: CLOINNGCF_020709455_10255
   KEGG R00801, R06087; MetaNetX MNXR104638

66. Trehalose-6-phosphate hydrolase, EC 3.2.1.122, 3.2.1.93
   H2O + Alpha,alpha'-Trehalose 6-phosphate -> D-Glucose 6-phosphate + D-Glucose  (cytosol)
   Genes: CLOINNGCF_020709455_03395
   Rhea 23008, 23009; KEGG R00837, R06113; MetaNetX MNXR104925

67. Alpha,alpha-trehalase (periplasm), EC 3.2.1.28
   H2O + Trehalose -> 2 D-Glucose  (periplasm)
   Rhea 20868, 20869; KEGG R00010, R06103; MetaNetX MNXR95163

68. UDPglucose 4-epimerase, EC 5.1.3.2
   UDPglucose <-> UDPgalactose  (cytosol)
   Genes: CLOINNGCF_020709455_11055 or CLOINNGCF_020709455_13030 or CLOINNGCF_020709455_13235
   Rhea 22168, 22169; KEGG R00291; MetaNetX MNXR143428

69. Uridine hydrolase, EC 3.2.2.3
   H2O + Uridine -> D-Ribose + Uracil  (cytosol)
   Genes: CLOINNGCF_020709455_04315
   Rhea 15577, 15578; KEGG R01080; MetaNetX MNXR105161

70. Xylose isomerase, EC 5.3.1.5
   D-Xylose <-> D-Xylulose  (cytosol)
   Rhea 22816, 22817; KEGG R01432; MetaNetX MNXR105253

71. Xylulokinase, EC 2.7.1.17
   ATP + D-Xylulose -> ADP + H+ + D-Xylulose 5-phosphate  (cytosol)
   Genes: CLOINNGCF_020709455_19185
   Rhea 10964, 10965; KEGG R01639; MetaNetX MNXR105255

72. Amylomaltase (maltotriose), EC 2.4.1.25
   Maltose + Maltotriose -> D-Glucose + Maltotetraose  (cytosol)
   Genes: CLOINNGCF_020709455_01910
   MetaNetX MNXR95800

73. Amylomaltase (maltotetraose), EC 2.4.1.25
   Maltose + Maltotetraose -> D-Glucose + Maltopentaose  (cytosol)
   Genes: CLOINNGCF_020709455_01910
   MetaNetX MNXR95801

74. Amylomaltase (maltopentaose), EC 2.4.1.25
   Maltose + Maltopentaose -> D-Glucose + Maltohexaose  (cytosol)
   Genes: CLOINNGCF_020709455_01910
   MetaNetX MNXR95802

75. Amylomaltase (maltohexaose), EC 2.4.1.25
   Maltose + Maltohexaose -> D-Glucose + Maltoheptaose  (cytosol)
   Genes: CLOINNGCF_020709455_01910
   MetaNetX MNXR95803

76. Maltodextrin phosphorylase (maltoheptaose), EC 2.4.1.1
   Maltoheptaose + Phosphate <-> D-Glucose 1-phosphate + Maltohexaose  (cytosol)
   Genes: CLOINNGCF_020709455_01905
   MetaNetX MNXR101634

77. Maltodextrin phosphorylase (maltopentaose), EC 2.4.1.1
   Maltopentaose + Phosphate <-> D-Glucose 1-phosphate + Maltotetraose  (cytosol)
   Genes: CLOINNGCF_020709455_01905
   Rhea 29647, 29648; MetaNetX MNXR101632

78. Maltodextrin phosphorylase (maltohexaose), EC 2.4.1.1
   Maltohexaose + Phosphate <-> D-Glucose 1-phosphate + Maltopentaose  (cytosol)
   Genes: CLOINNGCF_020709455_01905
   Rhea 29683, 29684; MetaNetX MNXR101633

79. Maltodextrin glucosidase (maltotetraose)
   H2O + Maltotetraose -> D-Glucose + Maltotriose  (cytosol)
   MetaNetX MNXR101620

80. Maltodextrin glucosidase (maltotriose), EC 3.2.1.20
   H2O + Maltotriose -> D-Glucose + Maltose  (cytosol)
   MetaNetX MNXR101619

Subsystem: Alternate Carbon Metabolism